Pathway: Biosynthesis of secondary metabolites - Gibbsiella quercinecans (part 2 of 3)
KEGG pathway gqu01110
Organism: Gibbsiella quercinecans (Prokaryotes > Bacteria > Enterobacteria > Gibbsiella)
Derived from the reference map by orthology, which does not show that the pathway is active here.

## Menaquinone biosynthesis, chorismate (+ polyprenyl-PP) => menaquinol (module M00116, partly present)
3. 2-Succinyl-5-enolpyruvyl-6-hydroxy-3-cyclohexene-1-carboxylate <=> (1R,6R)-6-Hydroxy-2-succinylcyclohexa-2,4-diene-1-carboxylate. 2-Succinyl-5-enolpyruvyl-6-hydroxy-3-cyclohexene-1-carboxylate <=> (1R,6R)-6-Hydroxy-2-succinylcyclohexa-2,4-diene-1-carboxylate + Pyruvate (R08166, EC 4.2.99.20). Catalysed by 2-succinyl-6-hydroxy-2,4-cyclohexadiene-1-carboxylate synthase: AWC35_19835.
4. (1R,6R)-6-Hydroxy-2-succinylcyclohexa-2,4-diene-1-carboxylate <=> 2-Succinylbenzoate. 2-Succinylbenzoate + H2O <=> (1R,6R)-6-Hydroxy-2-succinylcyclohexa-2,4-diene-1-carboxylate (R04031, EC 4.2.1.113). Catalysed by o-succinylbenzoate synthase: AWC35_19845.
5. 2-Succinylbenzoate <=> 2-Succinylbenzoyl-CoA. ATP + 2-Succinylbenzoate + CoA <=> AMP + Diphosphate + 2-Succinylbenzoyl-CoA (R04030, EC 6.2.1.26). Catalysed by o-succinylbenzoate---CoA ligase: AWC35_19850.
6. 2-Succinylbenzoyl-CoA <=> 1,4-Dihydroxy-2-naphthoyl-CoA. 2-Succinylbenzoyl-CoA <=> 1,4-Dihydroxy-2-naphthoyl-CoA + H2O (R07263, EC 4.1.3.36). Catalysed by naphthoate synthase: AWC35_19840.
7. 1,4-Dihydroxy-2-naphthoyl-CoA <=> 1,4-Dihydroxy-2-naphthoate. 1,4-Dihydroxy-2-naphthoyl-CoA + H2O <=> 1,4-Dihydroxy-2-naphthoate + CoA (R07262, EC 3.1.2.28). Catalysed by 1,4-dihydroxy-2-naphthoyl-CoA hydrolase: AWC35_23065.
8. 1,4-Dihydroxy-2-naphthoate + all-trans-Polyprenyl diphosphate <=> Demethylmenaquinol. all-trans-Polyprenyl diphosphate + 1,4-Dihydroxy-2-naphthoate <=> Demethylmenaquinol + Diphosphate + CO2 (R10757, EC 2.5.1.74). Catalysed by 1,4-dihydroxy-2-naphthoate polyprenyltransferase: AWC35_12145.
9. Demethylmenaquinol <=> Menaquinol. Demethylmenaquinol + S-Adenosyl-L-methionine <=> Menaquinol + S-Adenosyl-L-homocysteine (R09736, EC 2.1.1.163). Catalysed by demethylmenaquinone methyltransferase / 2-methoxy-6-polyprenyl-1,4-benzoquinol methylase: ubiE.

## Lysine biosynthesis, DAP aminotransferase pathway, aspartate => lysine (module M00527, partly present)
1. L-Aspartate <=> 4-Phospho-L-aspartate. Reaction R00480 (AWC35_13485, thrA, metL), as in step 1 of module M00018.
2. 4-Phospho-L-aspartate <=> L-Aspartate 4-semialdehyde. Reaction R02291 (AWC35_12575), as in step 2 of module M00018.
3. L-Aspartate 4-semialdehyde <=> (2S,4S)-4-Hydroxy-2,3,4,5-tetrahydrodipicolinate. L-Aspartate 4-semialdehyde + Pyruvate <=> (2S,4S)-4-Hydroxy-2,3,4,5-tetrahydrodipicolinate + H2O (R10147, EC 4.3.3.7). Catalysed by 4-hydroxy-tetrahydrodipicolinate synthase: AWC35_02160, AWC35_06860, AWC35_10460, AWC35_12480, AWC35_14010, AWC35_14545, AWC35_17250, AWC35_18545, AWC35_23320, AWC35_23895.
4. (2S,4S)-4-Hydroxy-2,3,4,5-tetrahydrodipicolinate <=> 2,3,4,5-Tetrahydrodipicolinate. 2,3,4,5-Tetrahydrodipicolinate + NAD+ + H2O <=> (2S,4S)-4-Hydroxy-2,3,4,5-tetrahydrodipicolinate + NADH + H+ (R04198, EC 1.17.1.8). Catalysed by 4-hydroxy-tetrahydrodipicolinate reductase: AWC35_08755. Alternatively: 2,3,4,5-Tetrahydrodipicolinate + NADP+ + H2O <=> (2S,4S)-4-Hydroxy-2,3,4,5-tetrahydrodipicolinate + NADPH + H+ (R04199, EC 1.17.1.8). Catalysed by 4-hydroxy-tetrahydrodipicolinate reductase: AWC35_08755.
5. 2,3,4,5-Tetrahydrodipicolinate <=> LL-2,6-Diaminoheptanedioate. Reaction R07613. No gene is listed for this step.
6. LL-2,6-Diaminoheptanedioate <=> meso-2,6-Diaminoheptanedioate (R02735, EC 5.1.1.7). Catalysed by diaminopimelate epimerase: AWC35_04900, dapF (AWC35_10670).
7. meso-2,6-Diaminoheptanedioate <=> L-Lysine. meso-2,6-Diaminoheptanedioate <=> L-Lysine + CO2 (R00451, EC 4.1.1.20). Catalysed by diaminopimelate decarboxylase: AWC35_16515.

## Ornithine-ammonia cycle (module M00978, partly present)
1. Ammonia <=> L-Glutamine. ATP + L-Glutamate + Ammonia <=> ADP + Orthophosphate + L-Glutamine (R00253, EC 6.3.1.2). Catalysed by glutamine synthetase: glnA (AWC35_11660), AWC35_21105.
2. L-Glutamine <=> Carbamoyl phosphate. 2 ATP + L-Glutamine + HCO3- + H2O <=> 2 ADP + Orthophosphate + L-Glutamate + Carbamoyl phosphate (R00575, EC 6.3.5.5). Catalysed by carbamoyl-phosphate synthase large subunit: carB (AWC35_08745); carbamoyl-phosphate synthase small subunit: AWC35_08750.
3. Carbamoyl phosphate <=> L-Citrulline. Carbamoyl phosphate + L-Ornithine <=> Orthophosphate + L-Citrulline (R01398, EC 2.1.3.3). Catalysed by ornithine carbamoyltransferase: AWC35_14075.
4. L-Citrulline <=> N-(L-Arginino)succinate. ATP + L-Citrulline + L-Aspartate <=> AMP + Diphosphate + N-(L-Arginino)succinate (R01954, EC 6.3.4.5). Catalysed by argininosuccinate synthase: AWC35_12230.
5. N-(L-Arginino)succinate <=> L-Arginine. N-(L-Arginino)succinate <=> Fumarate + L-Arginine (R01086, EC 4.3.2.1). Catalysed by argininosuccinate lyase: AWC35_07035, AWC35_12235.
6. L-Arginine <=> CO2 + Ammonia. Reaction R13308. No gene is listed for this step.

## Trehalose biosynthesis, D-glucose-1P => trehalose (module M00565, partly present)
1. D-Glucose 1-phosphate <=> ADP-glucose. ATP + D-Glucose 1-phosphate <=> Diphosphate + ADP-glucose (R00948, EC 2.7.7.27). Catalysed by glucose-1-phosphate adenylyltransferase: glgC (AWC35_12560).
2. ADP-glucose <=> Amylose. ADP-glucose + Amylose <=> ADP + Amylose (R02421, EC 2.4.1.21). Catalysed by starch synthase: glgA (AWC35_12555).
3. Amylose <=> Starch (R02110, EC 2.4.1.18). Catalysed by 1,4-alpha-glucan branching enzyme: AWC35_12570.
4. Starch <=> Maltodextrin. Reaction R11261. No gene is listed for this step.
5. Maltodextrin <=> 1-alpha-D-[(1->4)-alpha-D-Glucosyl](n-1)-alpha-D-glucopyranoside. Reaction R01824. No gene is listed for this step.
6. 1-alpha-D-[(1->4)-alpha-D-Glucosyl](n-1)-alpha-D-glucopyranoside <=> alpha,alpha-Trehalose. Reaction R11256. No gene is listed for this step.

## Further reactions
  3-Oxo-OPC8-CoA <=> OPC6-CoA. OPC6-CoA + Acetyl-CoA <=> CoA + 3-Oxo-OPC8-CoA (R07891, EC 2.3.1.16). Catalysed by acetyl-CoA acyltransferase: fadA (AWC35_10230), AWC35_17965, AWC35_19460.
  3-Oxo-OPC6-CoA <=> OPC4-CoA. OPC4-CoA + Acetyl-CoA <=> CoA + 3-Oxo-OPC6-CoA (R07895, EC 2.3.1.16). Catalysed by acetyl-CoA acyltransferase: fadA, AWC35_17965, AWC35_19460.
  3-Oxo-OPC4-CoA <=> (+)-7-Isojasmonic acid CoA. (+)-7-Isojasmonic acid CoA + Acetyl-CoA <=> CoA + 3-Oxo-OPC4-CoA (R07899, EC 2.3.1.16). Catalysed by acetyl-CoA acyltransferase: fadA, AWC35_17965, AWC35_19460.
  Acetyl-CoA <=> Acetoacetyl-CoA. 2 Acetyl-CoA <=> CoA + Acetoacetyl-CoA (R00238, EC 2.3.1.16, 2.3.1.9). Catalysed by acetyl-CoA C-acetyltransferase: AWC35_09670, AWC35_17985; acetyl-CoA acyltransferase: fadA, AWC35_17965, AWC35_19460.
  trans-Anhydromevalonate 5-phosphate <=> Isopentenyl phosphate. trans-Anhydromevalonate 5-phosphate <=> Isopentenyl phosphate + CO2 (R12895, EC 4.1.1.126). Catalysed by flavin prenyltransferase: AWC35_03400, AWC35_19615.
  2-Phosphoglycolate <=> Glycolate. 2-Phosphoglycolate + H2O <=> Glycolate + Orthophosphate (R01334, EC 3.1.3.18). Catalysed by phosphoglycolate phosphatase: AWC35_12860.
  Hydrogen peroxide <=> Oxygen. 2 Hydrogen peroxide <=> Oxygen + 2 H2O (R00009, EC 1.11.1.6). Catalysed by catalase: AWC35_19860.
  Glycine <=> L-Serine. 5,10-Methylenetetrahydrofolate + Glycine + H2O <=> Tetrahydrofolate + L-Serine (R00945, EC 2.1.2.1). Catalysed by glycine hydroxymethyltransferase: glyA (AWC35_03385), AWC35_17580.
  Hydroxypyruvate <=> D-Glycerate. D-Glycerate + NAD+ <=> Hydroxypyruvate + NADH + H+ (R01388, EC 1.1.1.29, 1.1.1.81). Catalysed by glycerate dehydrogenase: AWC35_20700; glyoxylate/hydroxypyruvate/2-ketogluconate reductase: AWC35_11285; glyoxylate/hydroxypyruvate reductase: ghrA (AWC35_00575), AWC35_01960, AWC35_03855.
  Hydroxypyruvate <=> D-Glycerate. D-Glycerate + NADP+ <=> Hydroxypyruvate + NADPH + H+ (R01392, EC 1.1.1.79, 1.1.1.81). Catalysed by glyoxylate/hydroxypyruvate/2-ketogluconate reductase: AWC35_11285; glyoxylate/hydroxypyruvate reductase: ghrA, AWC35_01960, AWC35_03855.
  Glycine <=> Ammonia. Glycine + Tetrahydrofolate + NAD+ <=> 5,10-Methylenetetrahydrofolate + Ammonia + CO2 + NADH + H+ (R01221, EC 1.4.1.27). Catalysed by glycine cleavage system P protein (glycine dehydrogenase): AWC35_16215; dihydrolipoyl dehydrogenase: AWC35_15870, AWC35_19085; glycine cleavage system T protein (aminomethyltransferase): gcvT (AWC35_16205); glycine cleavage system H protein: AWC35_16210.
  D-Fructose 6-phosphate <=> D-Mannose 6-phosphate. D-Mannose 6-phosphate <=> D-Fructose 6-phosphate (R00772, EC 5.3.1.8). Catalysed by mannose-6-phosphate isomerase: AWC35_23435.
  L-Galactose <=> L-Galactono-1,4-lactone. L-Galactose + NAD+ <=> L-Galactono-1,4-lactone + NADH + H+ (R07675, EC 1.1.1.122). Catalysed by D-threo-aldose 1-dehydrogenase: AWC35_03305.
  Anthraniloyl-CoA <=> 2-Methylquinolin-4-ol. Anthraniloyl-CoA + 2 Malonyl-CoA <=> 2-Methylquinolin-4-ol + 3 CO2 + 3 CoA (R12049, EC 2.3.1.-). Catalysed by acyl carrier protein: AWC35_03090.
  Indoleglycerol phosphate <=> Indole. Indoleglycerol phosphate <=> Indole + D-Glyceraldehyde 3-phosphate (R02340, EC 4.2.1.20). Catalysed by tryptophan synthase alpha chain: AWC35_24465; tryptophan synthase beta chain: AWC35_24460.
  L-Methionine <=> S-Adenosyl-L-methionine. Orthophosphate + Diphosphate + S-Adenosyl-L-methionine <=> ATP + L-Methionine + H2O (R00177, EC 2.5.1.6). Catalysed by S-adenosylmethionine synthetase: AWC35_16080, AWC35_20680.
  Prephenate <=> L-Arogenate. Oxaloacetate + L-Arogenate <=> L-Aspartate + Prephenate (R01731, EC 2.6.1.57). Catalysed by aromatic-amino-acid transaminase: AWC35_13685.
  L-Arogenate <=> L-Phenylalanine. L-Arogenate <=> L-Phenylalanine + H2O + CO2 (R00691, EC 4.2.1.51, 4.2.1.91). Catalysed by cyclohexadienyl dehydratase: AWC35_13670; chorismate mutase / prephenate dehydratase: pheA.
  L-Lysine <=> Cadaverine. L-Lysine <=> Cadaverine + CO2 (R00462, EC 4.1.1.18). Catalysed by lysine decarboxylase: AWC35_16875.
  L-Glutamate + L-Cysteine => gamma-L-Glutamyl-L-cysteine. ATP + L-Glutamate + L-Cysteine <=> ADP + Orthophosphate + gamma-L-Glutamyl-L-cysteine (R00894, EC 6.3.2.2). Catalysed by glutamate---cysteine ligase: AWC35_08105.
  trans,trans-Farnesyl diphosphate <=> di-trans,poly-cis-Undecaprenyl diphosphate. trans,trans-Farnesyl diphosphate + 8 Isopentenyl diphosphate <=> di-trans,poly-cis-Undecaprenyl diphosphate + 8 Diphosphate (R06447, EC 2.5.1.31). Catalysed by undecaprenyl diphosphate synthase: AWC35_16815.
  trans,trans-Farnesyl diphosphate <=> all-trans-Octaprenyl diphosphate. trans,trans-Farnesyl diphosphate + 5 Isopentenyl diphosphate <=> all-trans-Octaprenyl diphosphate + 5 Diphosphate (R09248, EC 2.5.1.90). Catalysed by octaprenyl-diphosphate synthase: AWC35_09255.
  Acyl-carrier protein + Malonyl-CoA <=> Malonyl-[acyl-carrier protein]. Malonyl-CoA + Acyl-carrier protein <=> CoA + Malonyl-[acyl-carrier protein] (R01626, EC 2.3.1.39). Catalysed by [acyl-carrier-protein] S-malonyltransferase: AWC35_01090.
  Acetyl-CoA <=> Malonyl-CoA. ATP + Acetyl-CoA + HCO3- <=> ADP + Orthophosphate + Malonyl-CoA (R00742, EC 6.4.1.2). Catalysed by acetyl-CoA carboxylase, biotin carboxylase subunit: AWC35_13895; acetyl-CoA carboxylase carboxyl transferase subunit alpha: AWC35_16870; acetyl-CoA carboxylase carboxyl transferase subunit beta: AWC35_19590; acetyl-CoA carboxylase biotin carboxyl carrier protein: AWC35_13900, AWC35_23675.
  Acetaldehyde <=> Acetate. Acetaldehyde + NAD+ + H2O <=> Acetate + NADH + H+ (R00710, EC 1.2.1.3). Catalysed by aldehyde dehydrogenase (NAD+): AWC35_03900, AWC35_08235.
  Acetate <=> Acetyl-CoA. ATP + Acetate + CoA <=> AMP + Diphosphate + Acetyl-CoA (R00235, EC 6.2.1.1). Catalysed by acetyl-CoA synthetase: AWC35_09740.
  Propanoyl-CoA + Acetyl-CoA <=> 2-Methylacetoacetyl-CoA. Propanoyl-CoA + Acetyl-CoA <=> CoA + 2-Methylacetoacetyl-CoA (R00927, EC 2.3.1.16). Catalysed by acetyl-CoA acyltransferase: fadA, AWC35_17965, AWC35_19460.
  cis-beta-D-Glucosyl-2-hydroxycinnamate <=> cis-2-Hydroxycinnamate. cis-beta-D-Glucosyl-2-hydroxycinnamate + H2O <=> cis-2-Hydroxycinnamate + D-Glucose (R04998, EC 3.2.1.21). Catalysed by beta-glucosidase: AWC35_04935, AWC35_23970.
  Acetaldehyde <=> Acetate. Acetaldehyde + NADP+ + H2O <=> Acetate + NADPH + H+ (R00711, EC 1.2.1.-). Catalysed by aldehyde dehydrogenase: AWC35_02510, AWC35_11065.
  Malonyl-CoA <=> Dodecanoyl-[acyl-carrier protein]. Malonyl-CoA + Acetyl-CoA <=> Dodecanoyl-[acyl-carrier protein] (R11671). Catalysed by 3-oxoacyl-[acyl-carrier protein] reductase: fabG (AWC35_01085), AWC35_01365, AWC35_01370, fabG (AWC35_03035), AWC35_06865, AWC35_17890; [acyl-carrier-protein] S-malonyltransferase: AWC35_01090.
  L-Aspartate <=> Oxaloacetate. L-Aspartate + 2-Oxoglutarate <=> Oxaloacetate + L-Glutamate (R00355, EC 2.6.1.1). Catalysed by aspartate aminotransferase: AWC35_17885, AWC35_23695, AWC35_23905; aspartate aminotransferase: AWC35_20290.
  Oxaloacetate <=> Phosphoenolpyruvate. ATP + Oxaloacetate <=> ADP + Phosphoenolpyruvate + CO2 (R00341, EC 4.1.1.49). Catalysed by phosphoenolpyruvate carboxykinase (ATP): AWC35_12775.
  Phosphoenolpyruvate + Glycerone <=> Pyruvate + Glycerone phosphate (R01012, EC 2.7.1.121). Catalysed by phosphoenolpyruvate---glycerone phosphotransferase subunit DhaK: AWC35_15305.
  Pyruvate <=> Phosphoenolpyruvate. ATP + Pyruvate + H2O <=> AMP + Phosphoenolpyruvate + Orthophosphate (R00199, EC 2.7.9.2). Catalysed by pyruvate, water dikinase: AWC35_23045.
  Pyruvate <=> Phosphoenolpyruvate. ATP + Pyruvate <=> ADP + Phosphoenolpyruvate (R00200, EC 2.7.1.40). Catalysed by pyruvate kinase: AWC35_00415, AWC35_23115.
  Pyruvate <=> Acetyl-CoA. Pyruvate + CoA + NAD+ <=> Acetyl-CoA + CO2 + NADH + H+ (R00209, EC 1.2.1.104). Catalysed by pyruvate dehydrogenase E1 component: aceE (AWC35_15860); dihydrolipoyl dehydrogenase: AWC35_15870, AWC35_19085; pyruvate dehydrogenase E2 component (dihydrolipoyllysine-residue acetyltransferase): AWC35_01295, aceF (AWC35_15865).
  Pyruvate <=> Acetyl-CoA. 2 Reduced ferredoxin + Acetyl-CoA + CO2 + 2 H+ <=> 2 Oxidized ferredoxin + Pyruvate + CoA (R01196, EC 1.2.7.1). Catalysed by pyruvate-ferredoxin/flavodoxin oxidoreductase: AWC35_24190.
  4-Coumarate <=> 4-Hydroxystyrene. 4-Coumarate <=> 4-Hydroxystyrene + CO2 (R02952, EC 4.1.1.102). Catalysed by flavin prenyltransferase: AWC35_03400, AWC35_19615.
  Sinapyl alcohol <=> Syringyl lignin (R03919, EC 1.11.1.21). Catalysed by catalase-peroxidase: AWC35_23765.
  L-Tyrosine <=> 3-(4-Hydroxyphenyl)pyruvate. L-Tyrosine + 2-Oxoglutarate <=> 3-(4-Hydroxyphenyl)pyruvate + L-Glutamate (R00734, EC 2.6.1.1, 2.6.1.57, 2.6.1.9). Catalysed by aspartate aminotransferase: AWC35_17885, AWC35_23695, AWC35_23905; aspartate aminotransferase: AWC35_20290; histidinol-phosphate aminotransferase: AWC35_04020, AWC35_22650, AWC35_24010; aromatic-amino-acid transaminase: AWC35_13685.
  Coniferyl alcohol <=> Guaiacyl lignin (R02596, EC 1.11.1.21). Catalysed by catalase-peroxidase: AWC35_23765.
  4-Coumaryl alcohol <=> p-Hydroxyphenyl lignin (R04007, EC 1.11.1.21). Catalysed by catalase-peroxidase: AWC35_23765.
  Dimethylallyl diphosphate <=> tRNA containing 6-isopentenyladenosine. Dimethylallyl diphosphate + tRNA adenine <=> Diphosphate + tRNA containing 6-isopentenyladenosine (R01122, EC 2.5.1.75). Catalysed by tRNA dimethylallyltransferase: miaA (AWC35_09430).
  Dimethylallyl diphosphate <=> 1-Hydroxy-2-methyl-2-butenyl 4-diphosphate. Dimethylallyl diphosphate + 2 Oxidized ferredoxin + H2O <=> 1-Hydroxy-2-methyl-2-butenyl 4-diphosphate + 2 Reduced ferredoxin + 2 H+ (R08210, EC 1.17.7.4). Catalysed by 4-hydroxy-3-methylbut-2-en-1-yl diphosphate reductase: ispH.
  Menaquinone <=> Menaquinol. Menaquinone + H+ + NADH <=> Menaquinol + NAD+ (R02964, EC 1.6.5.2). Catalysed by NAD(P)H dehydrogenase (quinone): AWC35_18135; NAD(P)H dehydrogenase (quinone): AWC35_05830; NAD(P)H dehydrogenase (quinone): AWC35_21195.
  Isochorismate <=> (2S,3S)-2,3-Dihydro-2,3-dihydroxybenzoate. Isochorismate + H2O <=> (2S,3S)-2,3-Dihydro-2,3-dihydroxybenzoate + Pyruvate (R03037, EC 3.3.2.1). Catalysed by bifunctional isochorismate lyase / aryl carrier protein: AWC35_18975.
  (2S,3S)-2,3-Dihydro-2,3-dihydroxybenzoate <=> 2,3-Dihydroxybenzoate. (2S,3S)-2,3-Dihydro-2,3-dihydroxybenzoate + NAD+ <=> 2,3-Dihydroxybenzoate + NADH + H+ (R01505, EC 1.3.1.28). Catalysed by 2,3-dihydro-2,3-dihydroxybenzoate dehydrogenase: AWC35_18980.
  2,3-Dihydroxybenzoate <=> Enterochelin. 6 ATP + 3 2,3-Dihydroxybenzoate + 3 L-Serine <=> Enterochelin + 6 AMP + 6 Diphosphate (R07644, EC 6.3.2.14). Catalysed by bifunctional isochorismate lyase / aryl carrier protein: AWC35_18975; enterobactin synthetase component D / holo-[acyl-carrier protein] synthase: AWC35_01450; 2,3-dihydroxybenzoate---[aryl-carrier protein] ligase: entE (AWC35_18970); L-serine---[L-seryl-carrier protein] ligase: AWC35_14270, entF (AWC35_18935).
  Isochorismate <=> Salicylate. Isochorismate <=> Salicylate + Pyruvate (R06602, EC 4.2.99.21). Catalysed by isochorismate pyruvate lyase: AWC35_02525.
  Phylloquinol <=> Phylloquinone. Phylloquinone + NADH + H+ <=> Phylloquinol + NAD+ (R03816, EC 1.6.5.2). Catalysed by NAD(P)H dehydrogenase (quinone): AWC35_18135; NAD(P)H dehydrogenase (quinone): AWC35_05830; NAD(P)H dehydrogenase (quinone): AWC35_21195.
  (S)-2-Acetolactate <=> (R)-Acetoin. (S)-2-Acetolactate <=> (R)-Acetoin + CO2 (R02948, EC 4.1.1.5). Catalysed by acetolactate decarboxylase: AWC35_18915.
  Diacetyl <=> (S)-Acetoin. Diacetyl + NADH + H+ <=> (S)-Acetoin + NAD+ (R09078, EC 1.1.1.304). Catalysed by meso-butanediol dehydrogenase / (S,S)-butanediol dehydrogenase / diacetyl reductase: AWC35_01305, AWC35_07265; meso-butanediol dehydrogenase / (S,S)-butanediol dehydrogenase / diacetyl reductase: AWC35_22580.
  L-Valine <=> 3-Methyl-2-oxobutanoic acid. L-Valine + Pyruvate <=> 3-Methyl-2-oxobutanoic acid + L-Alanine (R01215, EC 2.6.1.66). Catalysed by valine--pyruvate aminotransferase: avtA (AWC35_11295); alanine-synthesizing transaminase: AWC35_19735.
  2-Oxoglutarate <=> Succinyl-CoA. 2-Oxoglutarate + CoA + NAD+ <=> Succinyl-CoA + CO2 + NADH + H+ (R08549, EC 1.2.1.105). Catalysed by 2-oxoglutarate dehydrogenase E1 component: AWC35_05425, sucA (AWC35_19075); dihydrolipoyl dehydrogenase: AWC35_15870, AWC35_19085; 2-oxoglutarate dehydrogenase E2 component (dihydrolipoamide succinyltransferase): AWC35_05420, AWC35_19080.
  L-Glutamate <=> 2-Oxoglutarate. 2 L-Glutamate + NADP+ <=> L-Glutamine + 2-Oxoglutarate + NADPH + H+ (R00114, EC 1.4.1.13). Catalysed by glutamate synthase (NADPH) large chain: gltB (AWC35_14855), AWC35_15590; glutamate synthase (NADPH) small chain: AWC35_14850.
  L-Glutamate <=> L-Glutamyl 5-phosphate. ATP + L-Glutamate <=> ADP + L-Glutamyl 5-phosphate (R00239, EC 2.7.2.11). Catalysed by glutamate 5-kinase: AWC35_15700.
  L-Glutamate <=> N-Acetyl-L-glutamate. Acetyl-CoA + L-Glutamate <=> CoA + N-Acetyl-L-glutamate (R00259, EC 2.3.1.1). Catalysed by amino-acid N-acetyltransferase: AWC35_16640.
  N-Acetyl-L-glutamate <=> N-Acetyl-L-glutamate 5-phosphate. ATP + N-Acetyl-L-glutamate <=> ADP + N-Acetyl-L-glutamate 5-phosphate (R02649, EC 2.7.2.8). Catalysed by acetylglutamate kinase: AWC35_12225.
  Uroporphyrinogen I <=> Coproporphyrinogen I. Uroporphyrinogen I <=> Coproporphyrinogen I + 4 CO2 (R04972, EC 4.1.1.37). Catalysed by uroporphyrinogen decarboxylase: hemE.
  Heme <=> Heme O. Heme + H2O + trans,trans-Farnesyl diphosphate <=> Heme O + Diphosphate (R07411, EC 2.5.1.141). Catalysed by heme o synthase: AWC35_06435.
  3-Phospho-D-glycerate <=> 3-Phospho-D-glyceroyl phosphate. ATP + 3-Phospho-D-glycerate <=> ADP + 3-Phospho-D-glyceroyl phosphate (R01512, EC 2.7.2.3). Catalysed by phosphoglycerate kinase: AWC35_16125.
  3-Phospho-D-glycerate <=> 3-Phosphonooxypyruvate. 3-Phospho-D-glycerate + NAD+ <=> 3-Phosphonooxypyruvate + NADH + H+ (R01513, EC 1.1.1.95). Catalysed by D-3-phosphoglycerate dehydrogenase / 2-oxoglutarate reductase: AWC35_02405, AWC35_06945, AWC35_14015, AWC35_14445, AWC35_16165, AWC35_21145.
  L-Serine <=> Pyruvate. L-Serine <=> Pyruvate + Ammonia (R00220, EC 4.3.1.17, 4.3.1.19). Catalysed by L-serine dehydratase: AWC35_22415; threonine dehydratase: AWC35_11330, AWC35_12355.
  L-Serine <=> O-Phospho-L-serine. O-Phospho-L-serine + H2O <=> L-Serine + Orthophosphate (R00582, EC 3.1.3.3). Catalysed by phosphoserine phosphatase: serB (AWC35_08940).
  O-Phospho-L-serine <=> 3-Phosphonooxypyruvate. O-Phospho-L-serine + 2-Oxoglutarate <=> 3-Phosphonooxypyruvate + L-Glutamate (R04173, EC 2.6.1.52). Catalysed by phosphoserine aminotransferase: AWC35_16425, AWC35_20170.
  L-Cystathionine <=> L-Homocysteine. L-Cystathionine + H2O <=> L-Homocysteine + Ammonia + Pyruvate (R01286, EC 4.4.1.13). Catalysed by cysteine-S-conjugate beta-lyase: AWC35_15405; cysteine-S-conjugate beta-lyase: AWC35_00505.
  L-Homocysteine <=> L-Methionine. 5-Methyltetrahydrofolate + L-Homocysteine <=> Tetrahydrofolate + L-Methionine (R00946, EC 2.1.1.13). Catalysed by 5-methyltetrahydrofolate--homocysteine methyltransferase: metH (AWC35_13440).
  2-(2'-Methylthio)ethylmalic acid <=> 3-(2'-Methylthio)ethylmalic acid (R08620, EC 4.2.1.170). Catalysed by 3-isopropylmalate/(R)-2-methylmalate dehydratase large subunit: AWC35_08620.
  2-Oxo-5-methylthiopentanoic acid <=> Homomethionine. 2-Oxo-5-methylthiopentanoic acid + L-Amino acid <=> Homomethionine + 2-Oxo acid (R08622, EC 2.6.1.-). Catalysed by branched-chain amino acid aminotransferase: AWC35_12345.
  L-Homocysteine <=> L-Methionine. 5-Methyltetrahydropteroyltri-L-glutamate + L-Homocysteine <=> Tetrahydropteroyltri-L-glutamate + L-Methionine (R04405, EC 2.1.1.14). Catalysed by 5-methyltetrahydropteroyltriglutamate--homocysteine methyltransferase: AWC35_10370.
  L-Homocysteine <=> L-Methionine. S-Methyl-L-methionine + L-Homocysteine <=> 2 L-Methionine (R11063, EC 2.1.1.10). Catalysed by homocysteine S-methyltransferase: AWC35_18725.
  D-Glycerate <=> 2-Phospho-D-glycerate. D-Glycerate + ATP <=> 2-Phospho-D-glycerate + ADP (R08572, EC 2.7.1.165). Catalysed by glycerate 2-kinase: AWC35_03270, AWC35_06175, AWC35_20725, AWC35_22945.
  2-Phospho-D-glycerate <=> Phosphoenolpyruvate. 2-Phospho-D-glycerate <=> Phosphoenolpyruvate + H2O (R00658, EC 4.2.1.11). Catalysed by enolase 1/2/3: eno (AWC35_08360).
  2-Phospho-D-glycerate <=> 3-Phospho-D-glycerate (R01518, EC 5.4.2.11, 5.4.2.12). Catalysed by 2,3-bisphosphoglycerate-dependent phosphoglycerate mutase: gpmA (AWC35_05275); 2,3-bisphosphoglycerate-independent phosphoglycerate mutase: AWC35_12030; 2,3-bisphosphoglycerate-dependent phosphoglycerate mutase: AWC35_08875.
  Ammonia <=> L-Glutamine. L-Glutamine + H2O <=> L-Glutamate + Ammonia (R00256, EC 3.5.1.2, 6.3.5.5). Catalysed by glutaminase: AWC35_15770; carbamoyl-phosphate synthase large subunit: carB; carbamoyl-phosphate synthase small subunit: AWC35_08750.
  L-Proline <=> (S)-1-Pyrroline-5-carboxylate. L-Proline + NAD+ <=> (S)-1-Pyrroline-5-carboxylate + NADH + H+ (R01248, EC 1.5.1.2). Catalysed by pyrroline-5-carboxylate reductase: AWC35_13720, AWC35_15800.
  L-Proline <=> (S)-1-Pyrroline-5-carboxylate. L-Proline + NADP+ <=> (S)-1-Pyrroline-5-carboxylate + NADPH + H+ (R01251, EC 1.5.1.2). Catalysed by pyrroline-5-carboxylate reductase: AWC35_13720, AWC35_15800.
  L-Proline <=> (S)-1-Pyrroline-5-carboxylate. L-Proline + Quinone <=> (S)-1-Pyrroline-5-carboxylate + Hydroquinone (R01253, EC 1.5.5.2). Catalysed by RHH-type transcriptional regulator, proline utilization regulon repressor / proline dehydrogenase / delta 1-pyrroline-5-carboxylate dehydrogenase: putA (AWC35_22040).
  ATP + Glycerol <=> ADP + sn-Glycerol 3-phosphate (R00847, EC 2.7.1.30). Catalysed by glycerol kinase: AWC35_02110, glpK (AWC35_12125).
  Links Glycerol and Glycerone. Glycerol + NAD+ <=> Glycerone + NADH + H+ (R01034, EC 1.1.1.6). Catalysed by glycerol dehydrogenase: AWC35_05835, gldA (AWC35_15300).
  Links D-Glyceraldehyde and D-Glycerate. D-Glyceraldehyde + NAD+ + H2O <=> D-Glycerate + NADH + H+ (R01752, EC 1.2.1.3). Catalysed by aldehyde dehydrogenase (NAD+): AWC35_03900, AWC35_08235.
  Phosphatidate <=> CDP-diacylglycerol. CDP-diacylglycerol + H2O <=> CMP + Phosphatidate (R01797, EC 3.6.1.26). Catalysed by CDP-diacylglycerol pyrophosphatase: AWC35_12390.
  CDP-diacylglycerol <=> Phosphatidylserine. CDP-diacylglycerol + L-Serine <=> CMP + Phosphatidylserine (R01800, EC 2.7.8.8). Catalysed by CDP-diacylglycerol---serine O-phosphatidyltransferase: pssA (AWC35_16990).
  Phosphatidylserine <=> Phosphatidylethanolamine. Phosphatidylserine <=> Phosphatidylethanolamine + CO2 (R02055, EC 4.1.1.65). Catalysed by phosphatidylserine decarboxylase: AWC35_09960.
  Phosphatidate <=> CDP-diacylglycerol. CTP + Phosphatidate <=> Diphosphate + CDP-diacylglycerol (R01799, EC 2.7.7.41). Catalysed by phosphatidate cytidylyltransferase: cdsA (AWC35_16820).
  Phosphatidate <=> 1-Acyl-sn-glycerol 3-phosphate. Phosphatidate + CoA <=> 1-Acyl-sn-glycerol 3-phosphate + Acyl-CoA (R02241, EC 2.3.1.51). Catalysed by 1-acyl-sn-glycerol-3-phosphate acyltransferase: AWC35_15370.
  1,2-Diacyl-sn-glycerol <=> Phosphatidate. ATP + 1,2-Diacyl-sn-glycerol <=> ADP + Phosphatidate (R02240, EC 2.7.1.107). Catalysed by diacylglycerol kinase (ATP): AWC35_13565.
  Phosphatidylcholine <=> (9Z,12Z,15Z)-Octadecatrienoic acid. Phosphatidylcholine + H2O <=> 1-Acyl-sn-glycero-3-phosphocholine + (9Z,12Z,15Z)-Octadecatrienoic acid (R07859, EC 3.1.1.4). Catalysed by phospholipase A1/A2: AWC35_10620.
  Phosphatidylcholine <=> (9Z,12Z,15Z)-Octadecatrienoic acid. Phosphatidylcholine + H2O <=> 2-Acyl-sn-glycero-3-phosphocholine + (9Z,12Z,15Z)-Octadecatrienoic acid (R07860, EC 3.1.1.32). Catalysed by phospholipase A1/A2: AWC35_10620.
  ADP <=> ATP. ATP + NDP <=> ADP + Nucleoside triphosphate (R00331, EC 2.7.4.6). Catalysed by nucleoside-diphosphate kinase: AWC35_17670.
  L-Glutamate 5-semialdehyde <=> L-Glutamyl 5-phosphate. L-Glutamate 5-semialdehyde + Orthophosphate + NADP+ <=> L-Glutamyl 5-phosphate + NADPH + H+ (R03313, EC 1.2.1.41). Catalysed by glutamate-5-semialdehyde dehydrogenase: AWC35_15705.
  N-Acetyl-L-glutamate 5-semialdehyde <=> N-Acetyl-L-glutamate 5-phosphate. N-Acetyl-L-glutamate 5-semialdehyde + Orthophosphate + NADP+ <=> N-Acetyl-L-glutamate 5-phosphate + NADPH + H+ (R03443, EC 1.2.1.38). Catalysed by N-acetyl-gamma-glutamyl-phosphate reductase: AWC35_12220.
  L-Ornithine <=> Putrescine. L-Ornithine <=> Putrescine + CO2 (R00670, EC 4.1.1.17). Catalysed by ornithine decarboxylase: AWC35_15740.
  S-Adenosylmethioninamine + Putrescine <=> Spermidine. S-Adenosylmethioninamine + Putrescine <=> 5'-Methylthioadenosine + Spermidine (R01920, EC 2.5.1.16). Catalysed by spermidine synthase: AWC35_15950.
  sn-Glycerol 3-phosphate <=> Glycerone phosphate. sn-Glycerol 3-phosphate + NAD+ <=> Glycerone phosphate + NADH + H+ (R00842, EC 1.1.1.94). Catalysed by glycerol-3-phosphate dehydrogenase (NAD(P)+): AWC35_12050.
  sn-Glycerol 3-phosphate <=> Glycerone phosphate. sn-Glycerol 3-phosphate + NADP+ <=> Glycerone phosphate + NADPH + H+ (R00844, EC 1.1.1.94). Catalysed by glycerol-3-phosphate dehydrogenase (NAD(P)+): AWC35_12050.
  sn-Glycerol 3-phosphate <=> Glycerone phosphate. sn-Glycerol 3-phosphate + FAD <=> Glycerone phosphate + FADH2 (R00848, EC 1.1.5.3). Catalysed by glycerol-3-phosphate dehydrogenase: AWC35_10540, glpD (AWC35_12545); glycerol-3-phosphate dehydrogenase subunit B: AWC35_10535; glycerol-3-phosphate dehydrogenase subunit C: glpC (AWC35_10530).
  sn-Glycerol 3-phosphate <=> 1-Acyl-sn-glycerol 3-phosphate. sn-Glycerol 3-phosphate + Acyl-CoA <=> 1-Acyl-sn-glycerol 3-phosphate + CoA (R00851, EC 2.3.1.15). Catalysed by glycerol-3-phosphate O-acyltransferase: AWC35_13560.
